One subsystem of AGORA2 Acinetobacter baumannii NIPH 615, a genome-scale metabolic model of Acinetobacter baumannii NIPH 615, version 2.01: 8 reactions and 11 genes.

reaction | equation | compartment | EC | gene rule | PMID
acetyl-CoA C-acyltransferase (butanoyl-CoA) (r) | Acetyl-CoA + Butanoyl-CoA ⇌ 3-Oxohexanoyl-CoA + Coenzyme A | cytosol | 2.3.1.16 | (F978_RS18130 or F978_RS05240 or F978_RS18085 or F978_RS12560 or F978_RS14010) or (F978_RS18130 or F978_RS12560 or F978_RS14010 or F978_RS13015 or F978_RS10740 or F978_RS05240 or F978_RS18085 or F978_RS13205) | -
acetyl-CoA C-acyltransferase (hexanoyl-CoA) (r) | Acetyl-CoA + Hexanoyl-CoA (n-C6:0CoA) ⇌ 3-Oxooctanoyl-CoA + Coenzyme A | cytosol | 2.3.1.16 | F978_RS18130 or F978_RS18085 or F978_RS05240 or F978_RS14010 or F978_RS12560 | -
acetyl-CoA C-acyltransferase (octanoyl-CoA) (r) | Acetyl-CoA + Octanoyl-CoA (n-C8:0CoA) ⇌ 3-Oxodecanoyl-CoA + Coenzyme A | cytosol | 2.3.1.16 | F978_RS18130 or F978_RS05240 or F978_RS18085 or F978_RS12560 or F978_RS14010 | -
acetyl-CoA C-acyltransferase (decanoyl-CoA) (r) | Acetyl-CoA + Decanoyl-CoA (n-C10:0CoA) ⇌ 3-Oxododecanoyl-CoA + Coenzyme A | cytosol | 2.3.1.16 | F978_RS18085 or F978_RS05240 or F978_RS18130 or F978_RS14010 or F978_RS12560 | -
acetyl-CoA C-acyltransferase (dodecanoyl-CoA) (r) | Acetyl-CoA + Dodecanoyl-CoA (n-C12:0CoA) ⇌ 3-Oxotetradecanoyl-CoA + Coenzyme A | cytosol | 2.3.1.16 | F978_RS12560 or F978_RS14010 or F978_RS18130 or F978_RS05240 or F978_RS18085 | -
acetyl-CoA C-acyltransferase (tetradecanoyl-CoA) (r) | Acetyl-CoA + Tetradecanoyl-CoA (n-C14:0CoA) ⇌ 3-oxopalmitoyl-CoA(4-) + Coenzyme A | cytosol | 2.3.1.16 | F978_RS18130 or F978_RS05240 or F978_RS18085 or F978_RS12560 or F978_RS14010 | -
Acetyl Coenzyme A Acp Transacylase | acyl carrier protein + Acetyl-CoA ⇌ Acetyl-ACP + Coenzyme A | cytosol | 2.3.1.38 | unknown gene and F978_RS09985 | -
Malonyl Coenzyme A-Acp Transacylase | acyl carrier protein + Malonyl-CoA ⇌ Coenzyme A + Malonyl-[acyl-carrier protein] | cytosol | 2.3.1.85 | F978_RS07935 or F978_RS11110 | -

Subsystem: Fatty acid oxidation